One subsystem of AGORA2 Salmonella enterica subsp enterica serovar Enteritidis str 596866 70, a genome-scale metabolic model of Salmonella enterica subsp enterica serovar Enteritidis str 596866 70, version 2.01: 11 reactions and 17 genes.

- (S)-propane-1,2-diol -> Water + Propanal in the cytosol. S Propane 1 2 diol dehydratase (EC 4.2.1.28), encoded by SEEE6670_RS38470 or SEEE6670_RS38480 or SEEE6670_RS38475. MetaNetX MNXR7633.
- Acetoacetate + ATP + Coenzyme A -> Acetoacetyl-CoA + AMP + Diphosphate in the cytosol. Acetoacetyl Coenzyme A:Acetate Coa-Transferase (EC 6.2.1.16), encoded by unknown gene and SEEE6670_RS42080. Rhea 16120; KEGG R01357; MetaNetX MNXR95136.
- 2-Oxobutanoate + Coenzyme A -> Formate + Propanoyl-CoA in the cytosol. 2-Oxobutanoate formate lyase (EC 2.3.1.54), encoded by (SEEE6670_RS43320 or SEEE6670_RS40435 or SEEE6670_RS31290 or SEEE6670_RS32655) or SEEE6670_RS31290. MetaNetX MNXR3938.
- Water + Oxaloacetate + Propanoyl-CoA -> 2-methylcitrate(3-) + Coenzyme A + proton in the cytosol. 2-Methylcitrate Synthase (EC 2.3.3.5), encoded by SEEE6670_RS45500. Rhea 23783; KEGG R00931; MetaNetX MNXR101417.
- 2-methylcitrate(3-) -> (Z)-but-2-ene-1,2,3-tricarboxylate + Water in the cytosol. 2-methylcitrate dehydratase (EC 4.2.1.79), encoded by SEEE6670_RS45495. MetaNetX MNXR33677.
- (Z)-but-2-ene-1,2,3-tricarboxylate + Water -> (2S,3R)-3-hydroxybutane-1,2,3-tricarboxylate in the cytosol. 2-methylisocitrate dehydratase (EC 4.2.1.99), no gene assigned.
- (2S,3R)-3-hydroxybutane-1,2,3-tricarboxylate <-> Pyruvate + Succinate in the cytosol. methylisocitrate lyase (EC 4.1.3.30), encoded by SEEE6670_RS45505. MetaNetX MNXR3442.
- hydrogenphosphate + Propanoyl-CoA -> Coenzyme A + Propanoyl phosphate in the cytosol. Phosphate acetyltransferase (EC 2.3.1.8), encoded by SEEE6670_RS25405. MetaNetX MNXR4501.
- ADP + Propanoyl phosphate <-> ATP + Propionate in the cytosol. Propionate kinase (EC 2.7.2.1), encoded by (SEEE6670_RS25410 or SEEE6670_RS31295) or SEEE6670_RS31295 or SEEE6670_RS38555. MetaNetX MNXR4375.
- ATP + Coenzyme A + Propionate -> ADP + hydrogenphosphate + Propanoyl-CoA in the cytosol. Acetate Coenzyme A Ligase (ADP-Forming) (EC 6.2.1.13), encoded by SEEE6670_RS29440 and SEEE6670_RS45490. MetaNetX MNXR95221.
- ATP + Coenzyme A + Propionate -> AMP + Propanoyl-CoA + Diphosphate in the cytosol. Acetyl Coenzyme A Synthase (Propionate) (EC 6.2.1.17), encoded by SEEE6670_RS45490. MetaNetX MNXR95222.

Genes: SEEE6670_RS38470, SEEE6670_RS38480, SEEE6670_RS38475, SEEE6670_RS42080, SEEE6670_RS29440, SEEE6670_RS45490, SEEE6670_RS45495, SEEE6670_RS45505, SEEE6670_RS45500, SEEE6670_RS43320, SEEE6670_RS40435, SEEE6670_RS31290, SEEE6670_RS32655, SEEE6670_RS25410, SEEE6670_RS31295, SEEE6670_RS38555, SEEE6670_RS25405

Subsystem: Propanoate metabolism